Oxidative Phosphorylation in Ancylobacter novellus DSM 506
Subsystem of KBase model GCF_000092925.1, a genome-scale metabolic model of Ancylobacter novellus DSM 506. It holds 12 reactions and 39 genes.
The model file names no subsystems; reactions are grouped by the subsystem or pathway that their identifiers have in BiGG, VMH, KEGG or MetaCyc, so a group may be only a fragment of its pathway.

1. hydrogenase (ubiquinone-8: 2 protons), EC 1.18.99.1
   2 H+ [cytosol] + H2 [cytosol] + Ubiquinone-8 [cytosol] -> 2 H+ [extracellular space] + Ubiquinol-8 [cytosol]
   Genes: SNOV_RS17560 and SNOV_RS15820 and SNOV_RS03130

2. succinate dehyrdogenase
   FADH2 + Ubiquinone-8 -> FAD + H+ + Ubiquinol-8  (cytosol)
   Genes: (SNOV_RS16475 and SNOV_RS16470) or SNOV_RS16485 or SNOV_RS16480

3. quinone reductase, EC 1.6.5.2, 1.6.5.3
   NADH + H+ + 2-Demethylmenaquinone 8 -> NAD + 2-Demethylmenaquinol 8  (cytosol)
   Genes: SNOV_RS02790 and SNOV_RS17810

4. NAD(P) transhydrogenase, EC 1.6.1.1
   NADH [cytosol] + NADP [cytosol] + 2 H+ [extracellular space] <-> NAD [cytosol] + NADPH [cytosol] + 2 H+ [cytosol]
   Genes: (SNOV_RS20980 and SNOV_RS20985 and SNOV_RS13400 and SNOV_RS15675 and SNOV_RS20990 and SNOV_RS15680 and SNOV_RS13390 and SNOV_RS13395 and SNOV_RS15685) or SNOV_RS02330

5. lactate oxidation, EC 1.1.2.3
   L-Lactate + Ubiquinone-8 -> Pyruvate + Ubiquinol-8  (cytosol)
   Genes: SNOV_RS03430 and SNOV_RS16775 and SNOV_RS12535 and SNOV_RS09580 and SNOV_RS20250

6. formate dehydrogenase (quinone-8: 2 protons), EC 1.2.2.1
   Formate [cytosol] + 3 H+ [cytosol] + Ubiquinone-8 [cytosol] -> CO2 [cytosol] + 2 H+ [extracellular space] + Ubiquinol-8 [cytosol]
   Genes: SNOV_RS17410 and SNOV_RS17395 and SNOV_RS17400 and SNOV_RS17405

7. Nitrate reductase (Ubiquinol-8), EC 1.7.99.4
   2 H+ [cytosol] + Nitrate [cytosol] + Ubiquinol-8 [cytosol] -> H2O [cytosol] + 2 H+ [extracellular space] + Nitrite [cytosol] + Ubiquinone-8 [cytosol]
   Genes: (SNOV_RS02055 and SNOV_RS02060) or SNOV_RS05805 or (SNOV_RS05795 and SNOV_RS05800)

8. Nitrate reductase (Menaquinol-8)
   2 H+ [cytosol] + Nitrate [cytosol] + Menaquinol 8 [cytosol] <-> H2O [cytosol] + 2 H+ [extracellular space] + Nitrite [cytosol] + Menaquinone 8 [cytosol]
   Genes: SNOV_RS02045 or (SNOV_RS02060 and SNOV_RS02055) or SNOV_RS05805

9. NADH dehydrogenase (menaquinone-8 & 0 protons), EC 1.6.5.3
   NADH + H+ + Menaquinone 8 -> NAD + Menaquinol 8  (cytosol)
   Genes: SNOV_RS02790 and SNOV_RS17810

10. cytochrome oxidase bd (menaquinol-8: 2 protons)
   0.5 O2 [cytosol] + 2 H+ [cytosol] + Menaquinol 8 [cytosol] -> H2O [cytosol] + 2 H+ [extracellular space] + Menaquinone 8 [cytosol]
   Genes: SNOV_RS12370 or (SNOV_RS17560 and SNOV_RS03130) or SNOV_RS12375 or (SNOV_RS03125 and SNOV_RS17565) or SNOV_RS16485

11. glycerol-3-phosphate dehydrogenase (menaquinone-8), EC 1.1.99.5
   Glycerol-3-phosphate + Menaquinone 8 -> Glycerone-phosphate + Menaquinol 8  (cytosol)
   Genes: SNOV_RS02555

12. L-Lactate dehydrogenase (menaquinone), EC 1.1.2.3
   L-Lactate + Menaquinone 8 -> Pyruvate + Menaquinol 8  (cytosol)
   Genes: SNOV_RS03430 and SNOV_RS16775 and SNOV_RS12535 and SNOV_RS09580 and SNOV_RS20250